One subsystem of Rectum.out.p_ctg.gfa.seq.fa.len.circular.fa.179 (ParkinsonLab/ChickenGIT_modeling), a genome-scale metabolic model of an organism or community that the file does not name: 5 reactions and 2 genes.

1. IMP:NAD+ oxidoreductase, EC 1.1.1.205, 1.2.1.14
   H2O + NAD + IMP ⇌ H+ + NADH + XMP  (cytosol)
   Genes: Rectum_out_p_ctg_gfa_seq_fa_len_circular_105799_104357

2. Deoxyguanosine:orthophosphate ribosyltransferase, EC 2.4.2.2, 2.4.2.4
   Phosphate + Deoxyguanosine ⇌ deoxyribose-1-phosphate + Guanine  (cytosol)
   Genes: Rectum_out_p_ctg_gfa_seq_fa_len_circular_155510_154311

3. deoxyuridine:orthophosphate 2-deoxy-D-ribosyltransferase, EC 2.4.2.2, 2.4.2.4
   Phosphate + Deoxyuridine ⇌ Uracil + deoxyribose-1-phosphate  (cytosol)
   Genes: Rectum_out_p_ctg_gfa_seq_fa_len_circular_155510_154311

4. Deoxyinosine:orthophosphate ribosyltransferase, EC 2.4.2.2, 2.4.2.4
   Phosphate + Deoxyinosine ⇌ deoxyribose-1-phosphate + HYXN  (cytosol)
   Genes: Rectum_out_p_ctg_gfa_seq_fa_len_circular_155510_154311

5. 6-thioinosine 5'-monophosphate:NAD+ oxidoreductase, EC 1.1.1.205, 1.2.1.14
   H2O + NAD + 6-Thioinosine 5'-monophosphate ⇌ H+ + NADH + 6-Thioxanthine 5'-monophosphate  (cytosol)
   Genes: Rectum_out_p_ctg_gfa_seq_fa_len_circular_105799_104357

Subsystem: inosine 5'-phosphate degradation